Model Exported from COBRA Toolbox (emilpaulitz/PCM): MetaCyc:glucose and glucose-1-phosphate degradation
Organism: Arabidopsis thaliana
3 reactions and 5 genes.

- beta-D-glucose 6-phosphate <-> Glucose 1-phosphate in the chloroplast. Phosphoglucomutase (EC 5.4.2.2), encoded by LOC101267287 or lcl_NC_015440.3_prot_XP_004234144.1_240 or lcl_NC_015441.3_prot_XP_004237570.2_1229 or lcl_NC_015441.3_prot_XP_004237571.1_1227 or lcl_NC_015441.3_prot_XP_010319883.1_1228.
- 2 H+, proton + Glucose 1-phosphate <-> D-Glucose 6-phosphate in the chloroplast. alpha-D-glucose 1,6-phosphomutase (EC 5.4.2.2), encoded by LOC101267287 or lcl_NC_015440.3_prot_XP_004234144.1_240.
- H2O, water + D-Glucono-1,5-lactone -> D-Gluconic acid in the chloroplast. D-glucono-1,5-lactone lactonohydrolase (EC 3.1.1.17), no gene assigned. Evidence and GPR from Uniprot or BRENDA